Transport, extracellular in Homo sapiens (part 4 of 6)
Subsystem of Neurona_GABA_Angarita2024 (gibbslab/GSMs), a genome-scale metabolic model of Homo sapiens. It holds 796 reactions and 135 genes.

368. Phosphate Transport In/Out via Two Na+ Symporter (PIt9)
   2 Sodium [extracellular space] + Orthophosphate [extracellular space] ⇌ Orthophosphate [cytosol] + 2 Sodium [cytosol]
   Genes: SLC34A3
   Evidence: PMID 12750889

369. Transport of Leucylglycine by the Apical Pept1 Amino Acid Transporters (LEUGLYPEPT1tc)
   H+ [extracellular space] + Leucyl-Glycine [extracellular space] → H+ [cytosol] + Leucyl-Glycine [cytosol]
   Genes: SLC15A1
   Evidence: PMID 7858848, 14965252, 14977407, 10330047
   Note: PEPT1 appears to transport all di- and tri- peptides across the brush border of the intestinal cells (Sareen S. Gropper, Jack L. Smith, James L. Groff (2009) Advanced nutrition and human metabolism, Wadsworth cengage learning, 5th edition, page 193). PEPT1 is expressed highly in intestinal cells where as PEPT2 is localized to renal cells (PMID: 10330047).

370. Transport of Nicotinate (NACHORCTL3le)
   H+ [extracellular space] + Nicotinate [extracellular space] → H+ [cytosol] + Nicotinate [cytosol]
   Genes: SLC22A13
   Evidence: PMID 18411268, 15728713, 21749321
   Note: nicotinate is essential for life expansion, needs to be re-absorbed. Can be either obtainedfrom diet, from tryptophan or breakdown of proteins. Low pH is required for an efficient uptake. The orphan transporter is highly operative in PCT og kidneys. Some authors have also suggested involvement of SLC5A8 in niacin uptake when niacin is administered at high pharmacological doses (PMID: 21749321).

371. Nicotinate Transport by Smct1 (NACSMCTte)
   Sodium [extracellular space] + Nicotinate [extracellular space] ⇌ Sodium [cytosol] + Nicotinate [cytosol]
   Genes: SLC5A8

372. Transport of Hexadecanoate (PALFATPtc), EC 6.2.1.3
   ATP [cytosol] + CoA [cytosol] + Hexadecanoate (N-C16:0) [extracellular space] → AMP [cytosol] + Diphosphate [cytosol] + Palmitoyl Coenzyme A (N-C16:0 Coenzyme A) [cytosol]
   Genes: SLC27A4
   Evidence: PMID 10518211, 20086080, 12856180
   Note: major intestinal fatty acid transport protein, may also act in co-ordination with acyl co-A synthetase. The transport is ATP driven, further the transporter itself has fatty acid activating enzymic properties (PMID: 12856180).

373. Transport of Q10 (Coqe)
   Ubiquinone-10 [extracellular space] ⇌ Ubiquinone-10 [cytosol]

374. Uptake of Food Iron by Dmt1 Transporter (FE2DMT1)
   H+ [extracellular space] + Iron (Fe2+) [extracellular space] → H+ [cytosol] + Iron (Fe2+) [cytosol]
   Genes: SLC11A2

375. Diffusion of Putriscine into the Endothelial Cells (PTCRTD)
   Putrescine [extracellular space] ⇌ Putrescine [cytosol]
   Evidence: PMID 9505881, 11564949
   Note: putriscine uptake by the cells via passive diffusion, reported to be more rapid at the basolateral side.

376. Phosphopantetheine Adenylyltransferase, Extracellular (PTPATe), EC 2.7.7.3
   H+ + ATP + Pantetheine 4-Phosphate ⇌ Diphosphate + Dephospho Coenzyme A  (extracellular space)

377. Transport of Ubiquinol into Lymph (Q10H2e)
   Ubiquinol-10 [cytosol] ⇌ Ubiquinol-10 [extracellular space]
   Evidence: PMID 17482886
   Note: plasma concentration of ubiquinol indicates healthy state of an individual.

378. D-Sorbitol Transport, Extracellular (SBT_Dtde)
   D-Sorbitol [cytosol] ⇌ D-Sorbitol [extracellular space]
   Note: added during gap-filling. Diffusion into the blood is assumed.

379. Absorption for Spermine Across the Basolateral Side (SPRMTDe)
   Spermine [extracellular space] ⇌ Spermine [cytosol]
   Genes: SLC22A1
   Evidence: PMID 11564949
   Note: polyamines are taken up by diffusion process, although specific carriers and para-cellular transport has also been documented.

380. Spermine Transport via Proton Antiport (SPRMt2r)
   H+ [cytosol] + Spermine [extracellular space] ⇌ H+ [extracellular space] + Spermine [cytosol]
   Evidence: PMID 21749716
   Note: taken from RBC model

381. Transport of 3- (4-Hydroxyphenyl)Pyruvate (34HPPte)
   3-(4-Hydroxyphenyl)Pyruvate [extracellular space] ⇌ 3-(4-Hydroxyphenyl)Pyruvate [cytosol]

382. Transport of 3-Methyl-2-Oxobutanoate (3MOBte)
   3-Methyl-2-Oxobutanoate [extracellular space] ⇌ 3-Methyl-2-Oxobutanoate [cytosol]

383. Transport of 3-Methyl-2-Oxopentanoate (3MOPte)
   3-Methyl-2-Oxopentanoate [extracellular space] ⇌ 3-Methyl-2-Oxopentanoate [cytosol]

384. Transport of Trans-4-Hydroxy-L-Proline (4HPRO_LTte)
   Trans-4-Hydroxy-L-Proline [extracellular space] ⇌ Trans-4-Hydroxy-L-Proline [mitochondrion]

385. Transport of 4-Methyl-2-Oxopentanoate (4MOPte)
   4-Methyl-2-Oxopentanoate [extracellular space] ⇌ 4-Methyl-2-Oxopentanoate [cytosol]

386. Transport of S-Adenosyl-L-Homocysteine (AHCYSte)
   S-Adenosyl-L-Homocysteine [extracellular space] ⇌ S-Adenosyl-L-Homocysteine [cytosol]

387. Transport of 5-Amino-1- (5-Phospho-D-Ribosyl)Imidazole-4-Carboxamide (AICARte), EC 1.1.1.44
   5-Amino-1-(5-Phospho-D-Ribosyl)Imidazole-4-Carboxamide [extracellular space] ⇌ 5-Amino-1-(5-Phospho-D-Ribosyl)Imidazole-4-Carboxamide [cytosol]

388. Transport of L-Malate (MAL_Lte)
   (S)-Malate [extracellular space] ⇌ (S)-Malate [cytosol]

389. Transport of Glyceraldehyde (GLYALDtr)
   Sodium [extracellular space] + D-Glyceraldehyde [extracellular space] ⇌ Sodium [cytosol] + D-Glyceraldehyde [cytosol]

390. Transport of Kynurenic Acid (KYNATEtr2)
   Kynurenic Acid [extracellular space] ⇌ Kynurenic Acid [cytosol]

391. Transport of 2-Phospho-D-Glycerate (2PGtr)
   2-Phospho-D-Glycerate [extracellular space] ⇌ 2-Phospho-D-Glycerate [cytosol]

392. Transport of Cystine (CYST_Ltr)
   L-Cystathionine [extracellular space] ⇌ L-Cystathionine [cytosol]

393. Transport of Fumarate (FUMtr)
   Fumarate [extracellular space] ⇌ Fumarate [cytosol]

394. Transport of Glycerophosphocholine (G3PCtr)
   Glycerophosphocholine [extracellular space] ⇌ Glycerophosphocholine [cytosol]

395. Transport of Isocitrate (ICITtr)
   Isocitric Acid [extracellular space] ⇌ Isocitric Acid [cytosol]

396. Transport of Xanthine (XANtr)
   Xanthine [extracellular space] ⇌ Xanthine [cytosol]

397. Transport of XMP (XMPtr)
   Xanthylic Acid [extracellular space] ⇌ Xanthylic Acid [cytosol]

398. Transport of Xanthosine (XTSNtr)
   Xanthosine [extracellular space] ⇌ Xanthosine [cytosol]

399. Transport of 3-Phospho-D-Glycerate (3PGtr)
   3-Phospho-D-Glycerate [extracellular space] ⇌ 3-Phospho-D-Glycerate [cytosol]

400. Transport of Glycerophosphoric Acid (GLYC3tr)
   Glycerol 3-Phosphate [extracellular space] ⇌ Glycerol 3-Phosphate [cytosol]

401. Transport of Nicotinate D-Ribonucleotide (NICRNtr)
   Nicotinate D-Ribonucleotide [extracellular space] ⇌ Nicotinate D-Ribonucleotide [cytosol]

402. Transport of Orotidylic Acid (OROT5Ptr)
   Orotidine 5'-Phosphate [extracellular space] ⇌ Orotidine 5'-Phosphate [cytosol]

403. D-Fructose Transport via Sodium Symport (FRUt4)
   Sodium [extracellular space] + D-Fructose [extracellular space] ⇌ Sodium [cytosol] + D-Fructose [cytosol]
   Genes: SLC5A10 or SLC5A9
   Evidence: PMID 12748858, 15607332

404. Galactose Transport via Sodium Symport (GALt4)
   Sodium [extracellular space] + D-Galactose [extracellular space] ⇌ Sodium [cytosol] + D-Galactose [cytosol]
   Genes: SLC5A2 or SLC5A9 or SLC5A10
   Evidence: PMID 12748858, 15607332

405. D-Galactose Transport via Proton Symport (GALt2_2), EC 2.4.1.92
   2 H+ [extracellular space] + D-Galactose [extracellular space] ⇌ 2 H+ [cytosol] + D-Galactose [cytosol]
   Genes: SLC5A1
   Evidence: PMID 11024018, 11034615, 12748858, 2490366, 8063771

406. Glucose Transport via Sodium Symport (GLCt4)
   Sodium [extracellular space] + D-Glucose [extracellular space] ⇌ Sodium [cytosol] + D-Glucose [cytosol]
   Genes: SLC5A11 or SLC5A3 or SLC5A2 or SLC5A10 or SLC5A12 or SLC5A9
   Evidence: PMID 11133510, 12436245, 12748858, 1372904, 1415574, 15546855, 7537337, 7789985, 8282810

407. Retinol Trasnport by Stra6 (RETt)
   Retinol [extracellular space] → Retinol [cytosol]
   Genes: (RBP4 and STRA6 and RBP1) or (RBP4 and STRA6 and RBP2)
   Evidence: PMID 1503811

408. Transport of L-Arginosuccinic Acid (ARGSUCte)
   L-Arginosuccinic Acid [cytosol] → L-Arginosuccinic Acid [extracellular space]

409. Transport of Creatine Phosphate, Extracellular (Assumed Diffusion) (PCREATte)
   Phosphocreatine [cytosol] ⇌ Phosphocreatine [extracellular space]

410. Transport of Phenyl Lactate (PHLACHt), EC 3.1.1.4
   H+ [cytosol] + Phenyllactate [cytosol] ⇌ H+ [extracellular space] + Phenyllactate [extracellular space]
   Note: similar transport mechanism as pyruvate is assumed. No evidence for such reaction

411. Transport of 3-Methoxytyramine, Diffusion (3MOXTYRt), EC 3.1.1.4
   3-Methoxytyramine [cytosol] ⇌ 3-Methoxytyramine [extracellular space]
   Note: no evidence for such reaction,diffusion is assumed.

412. Transport of 4- (Trimethylammonio)Butanoate, Sodium Symport (4TMEABUTNt1), EC 3.1.1.4
   Sodium [cytosol] + 4-(Trimethylammonio)Butanoate [cytosol] ⇌ Sodium [extracellular space] + 4-(Trimethylammonio)Butanoate [extracellular space]
   Note: no evidence for such reaction, transport mechanism similar to L-carnitine is assumed.

413. Transport of 4- (Trimethylammonio)Butanoate, Proton Symport (4TMEABUTNt2), EC 3.1.1.4
   H+ [cytosol] + 4-(Trimethylammonio)Butanoate [cytosol] ⇌ H+ [extracellular space] + 4-(Trimethylammonio)Butanoate [extracellular space]
   Note: no evidence for such reaction, transport mechanism similar to L-carnitine is assumed.

414. Transport of 5, 6-Dihydrothymine, Sodium Symport (56DTHMt), EC 3.1.1.4
   Sodium [cytosol] + 5,6-Dihydrothymine [cytosol] ⇌ Sodium [extracellular space] + 5,6-Dihydrothymine [extracellular space]
   Note: no evidence for such reaction, transport mechanism similar to thymine is assumed.

415. Transport of 5, 6-Dihydrothymine, Diffusion (56DTHMtd), EC 3.1.1.4
   5,6-Dihydrothymine [cytosol] ⇌ 5,6-Dihydrothymine [extracellular space]
   Note: no evidence for such reaction,diffusion is assumed.

416. Transport of 5, 6-Dihydrouracil, Sodium Symport (56DURAt), EC 3.1.1.4
   Sodium [cytosol] + 5,6-Dihydrouracil [cytosol] ⇌ Sodium [extracellular space] + 5,6-Dihydrouracil [extracellular space]

417. Transport of 5, 6-Dihydrouracil, Diffusion (56DURAtd), EC 3.1.1.4
   5,6-Dihydrouracil [cytosol] ⇌ 5,6-Dihydrouracil [extracellular space]

418. Transport of 5-Amino-4-Oxopentanoate, Proton Symport (5AOPt), EC 3.1.1.4
   2 H+ [cytosol] + 5-Amino-4-Oxopentanoate [cytosol] ⇌ 2 H+ [extracellular space] + 5-Amino-4-Oxopentanoate [extracellular space]
   Evidence: PMID 11752223

419. Transport of 5(S)-HPETE, Diffusion (5HPETtd), EC 3.1.1.4
   5(S)-Hydroperoxyeicosatetraenoic Acid [cytosol] ⇌ 5(S)-Hydroperoxyeicosatetraenoic Acid [extracellular space]
   Note: no evidence for such reaction,diffusion is assumed.

420. D-Arabitol Transport via Diffusion (ABT_Dt), EC 3.1.1.4
   D-Arabitol [extracellular space] ⇌ D-Arabitol [cytosol]
   Note: pentose sugar, same as ribose

421. D-Arabitol Transport in via Proton Symporter (ABT_Dt2), EC 3.1.1.4
   H+ [extracellular space] + D-Arabitol [extracellular space] ⇌ H+ [cytosol] + D-Arabitol [cytosol]
   Note: pentose sugar, same as ribose

422. Transport of Acetyl-Lysine, Extracellular (ACLYSt), EC 3.1.1.4
   Acetyl-L-Lysine [cytosol] ⇌ Acetyl-L-Lysine [extracellular space]
   Note: no evidence for such reaction,diffusion is assumed.

423. Secretion of 2-Hydroxyadipic Acid (ADPOHt), EC 3.1.1.4
   2-Hydroxyadipic Acid [cytosol] ⇌ 2-Hydroxyadipic Acid [extracellular space]
   Note: no evidence for such reaction,diffusion is assumed.

424. Transport of Allantoin (ALLTNt), EC 3.1.1.4
   Allantoin [cytosol] ⇌ Allantoin [extracellular space]
   Note: no evidence for such reaction, diffusion assumed.

425. Transport of S-Adenosyl-L-Methionine, Paracellular Transport (AMETt), EC 3.1.1.4
   S-Adenosyl-L-Methionine [cytosol] ⇌ S-Adenosyl-L-Methionine [extracellular space]
   Evidence: PMID 15901349
   Note: This low cell accumulation supports the finding of paracellular transport as the only mode of cell membrane transport. Increased hepatocellular protection for SAMe may be accomplished by converting SAMe to a more lipid-soluble prodrug.

426. (S)-2-Aminobutanoate (C02356t), EC 3.1.2.2
   (S)-2-Aminobutanoate [cytosol] ⇌ (S)-2-Aminobutanoate [extracellular space]
   Note: no evidence for such reaction,diffusion is assumed.

427. Transport of Lithocholate, Sodium Symport (C03990t)
   Sodium [cytosol] + Lithocholate [cytosol] ⇌ Sodium [extracellular space] + Lithocholate [extracellular space]
   Genes: SLC10A1
   Evidence: PMID 19498215

428. Transport of 13(S)-HPODE, Diffusion (C04717td)
   13-L-Hydroperoxylinoleic Acid [cytosol] ⇌ 13-L-Hydroperoxylinoleic Acid [extracellular space]
   Note: no evidence for such reaction,diffusion is assumed.

429. Transport of Prostaglandin J2, Diffusion (C05957td)
   Prostaglandin J2 [cytosol] ⇌ Prostaglandin J2 [extracellular space]
   Note: no evidence for such reaction,diffusion is assumed.

430. Transport of Lipoxin A4, Proton Symport (C06314t)
   H+ [cytosol] + Lipoxin A4 [cytosol] ⇌ H+ [extracellular space] + Lipoxin A4 [extracellular space]
   Evidence: PMID 7810593
   Note: This influx was sensitive to a number of anionic inhibitors, including 3,5-diiodosalicylic acid (K0.5 12 microM), pentachlorophenol (K0.5 25 microM), alpha-cyano-beta-(1-phenylindol-3-yl) acrylic acid, and the organomercurial agents mersalyl (K0.5 110 microM) and p-hydroxy-mercuribenzoate. Influx, which was Na+ and membrane voltage independent, exhibited a striking dependence on pH (negative log of dissociation 5.9), results compatible with an H+ + LXA4 anion cotransport system. The LXA4 carrier did not appear to interact with arachidonic acid, prostaglandin E2, 15(S)-hydroxy-(5Z,8Z,11Z,13E)-e

431. Transport of Lipoxin B4, Proton Symport (C06315t)
   H+ [cytosol] + Lipoxin B4 [cytosol] ⇌ H+ [extracellular space] + Lipoxin B4 [extracellular space]
   Evidence: PMID 7810593
   Note: This influx was sensitive to a number of anionic inhibitors, including 3,5-diiodosalicylic acid (K0.5 12 microM), pentachlorophenol (K0.5 25 microM), alpha-cyano-beta-(1-phenylindol-3-yl) acrylic acid, and the organomercurial agents mersalyl (K0.5 110 microM) and p-hydroxy-mercuribenzoate. Influx, which was Na+ and membrane voltage independent, exhibited a striking dependence on pH (negative log of dissociation 5.9), results compatible with an H+ + LXA4 anion cotransport system. The LXA4 carrier did not appear to interact with arachidonic acid, prostaglandin E2, 15(S)-hydroxy-(5Z,8Z,11Z,13E)-e

432. Transport of Anandamide, Diffusion (C11695td)
   Anandamide [cytosol] ⇌ Anandamide [extracellular space]
   Evidence: PMID 15979096, 15930521
   Note: Anandamide (AEA) uptake has been described over the last decade to occur by facilitated diffusion, but a protein has yet to be isolated.

433. Transport of Acetyl-Alanine (CE1554t)
   N-Acetyl-L-Alanine [cytosol] ⇌ N-Acetyl-L-Alanine [extracellular space]
   Note: no evidence for such reaction, similar transport as alanine is assumed.

434. Transport of N-Acetyl-L-Asparagine (CE1556td)
   N-Acetyl-L-Asparagine [cytosol] ⇌ N-Acetyl-L-Asparagine [extracellular space]
   Note: no evidence for such reaction,diffusion is assumed.

435. Transport of D-Glycerate, Diffusion (GLYC_Rt)
   D-Glycerate [cytosol] ⇌ D-Glycerate [extracellular space]
   Evidence: PMID 9776
   Note: no evidence for such reaction, transport mechanism similar to glycerol is assumed. Glycerol appeared to be transported by two mechanisms: (i) by facilitated diffusion with permeability depending on glycerol concentration, and (ii) by an unspecific pathway, presumably representing the diffusion of individual glycerol molecules through the membrane with permeability independent of glycerol concentration.

436. Transport of Methylmalonate, Antiport with Phsophate (HC00900t4)
   Orthophosphate [extracellular space] + Methylmalonate [cytosol] ⇌ Orthophosphate [cytosol] + Methylmalonate [extracellular space]
   Evidence: PMID 18213522
   Note: In agreement with these observations, brain mitochondrial swelling experiments indicate that MMA is an important inhibitor of succinate transport by the dicarboxylate carrier.

437. Transport of Methylmalonate, Antiport with Sulphite (HC00900t1)
   Methylmalonate [cytosol] + Sulfite [extracellular space] ⇌ Sulfite [cytosol] + Methylmalonate [extracellular space]
   Evidence: PMID 18213522
   Note: In agreement with these observations, brain mitochondrial swelling experiments indicate that MMA is an important inhibitor of succinate transport by the dicarboxylate carrier.

438. HMR 3951 (HMR_3951), EC 3.1.1.13
   Sodium [cytosol] + Sulfite [cytosol] ⇌ Sodium [extracellular space] + Sulfite [extracellular space]

439. Transport of Hexanoate, Cytosol (HXCOAte)
   Hexanoyl Coenzyme A (N-C6:0Coenzyme A) [cytosol] ⇌ Hexanoyl Coenzyme A (N-C6:0Coenzyme A) [extracellular space]

440. Transport of Oxaloacetate, Proton Symport (OAAt), EC 5.3.2.2
   H+ [cytosol] + Oxaloacetate [cytosol] ⇌ H+ [extracellular space] + Oxaloacetate [extracellular space]
   Evidence: PMID 10722937
   Note: I therefore point out that, if only oxaloacetate is to be transported from the mitochondrial matrix to the cytosol, then it is necessary to also make use of other carrier proteins in the inner mitochondrial membrane, namely, the dicarboxylate transporter and the phosphate transporter.

441. Transport of Sebacic Acid by Diffusion (SEBACIDtd)
   Sebacicacid [cytosol] ⇌ Sebacicacid [extracellular space]
   Note: simple diffusion of fatty acids freely across membranes

442. Transport of Laurate by Active Transport (DDCAFATP)
   H2O [cytosol] + ATP [cytosol] + Dodecanoic Acid [cytosol] ⇌ H+ [cytosol] + ADP [cytosol] + Orthophosphate [cytosol] + Dodecanoic Acid [extracellular space]
   Evidence: PMID 23104810
   Note: energy required for efflux of long chain fatty acids. We surmised that E. coli already possesses the ability to secrete FFA via native drug efflux pumps or other transport machinery and sought to identify the genes responsible in this study such that they could be overexpressed to allow improved production of FFA.

443. Transport of Tetradecenoate (N-C14:1), Diffusion (TTDCEAt)
   9E-Tetradecenoic Acid (N-C14:1) [cytosol] ⇌ 9E-Tetradecenoic Acid (N-C14:1) [extracellular space]
   Note: transport of long chain fatty acids by diffusion

444. Transport of Maltotetraose, Reversible (MALTTTRt)
   Maltotetraose [extracellular space] ⇌ Maltotetraose [cytosol]
   Evidence: PMID 24870542
   Note: curation of Harvey. Addition of new rxns to Recon for enabling accurate whole-body physiology. Genes/proteins for the metabolic reactions occurance in the respective organ come from Human proteome data by Kim et al. Corresponding metabolites needed to be mentioned with transport reactions.

445. Transport of Leucylleucine, Reversible (LEULEUt)
   Leucylleucine [cytosol] ⇌ Leucylleucine [extracellular space]
   Evidence: PMID 24870542
   Note: curation of Harvey. Addition of new rxns to Recon for enabling accurate whole-body physiology. Genes/proteins for the metabolic reactions occurance in the respective organ come from Human proteome data by Kim et al. Corresponding metabolites needed to be mentioned with transport reactions.

446. Transport of Glycylproline (GLYPROt)
   Glycylproline [cytosol] ⇌ Glycylproline [extracellular space]
   Evidence: PMID 24870542
   Note: curation of Harvey. Addition of new rxns to Recon for enabling accurate whole-body physiology. Genes/proteins for the metabolic reactions occurance in the respective organ come from Human proteome data by Kim et al. Corresponding metabolites needed to be mentioned with transport reactions.

447. Transport of Prolylglycine (PROGLyt)
   L-Prolinylglycine [cytosol] ⇌ L-Prolinylglycine [extracellular space]
   Evidence: PMID 24870542
   Note: curation of Harvey. Addition of new rxns to Recon for enabling accurate whole-body physiology. Genes/proteins for the metabolic reactions occurance in the respective organ come from Human proteome data by Kim et al. Corresponding metabolites needed to be mentioned with transport reactions.

448. Transport of Adenosine-5'-Diphosphate-Ribose (ADPRIBte)
   Adenosine-5'-Diphosphate-Ribose [cytosol] ⇌ Adenosine-5'-Diphosphate-Ribose [extracellular space]
   Evidence: PMID 24870542
   Note: curation of Harvey. Addition of new rxns to Recon for enabling accurate whole-body physiology. Genes/proteins for the metabolic reactions occurance in the respective organ come from Human proteome data by Kim et al. Corresponding metabolites needed to be mentioned with transport reactions.

449. Transport of AlaArgCys, Extracellular (ALAARGCYSt)
   H+ [extracellular space] + Alanyl-Arginyl-Cysteine [extracellular space] ⇌ H+ [cytosol] + Alanyl-Arginyl-Cysteine [cytosol]
   Genes: SLC15A1 or SLC15A2

450. Transport of AlaArgGly, Extracellular (ALAARGGLYt)
   H+ [extracellular space] + Alanyl-Arginyl-Glycine [extracellular space] ⇌ H+ [cytosol] + Alanyl-Arginyl-Glycine [cytosol]
   Genes: SLC15A1 or SLC15A2

451. Transport of AlaAsnLeu, Extracellular (ALAASNLEUt)
   H+ [extracellular space] + Alanyl-Asparaginyl-Leucine [extracellular space] ⇌ H+ [cytosol] + Alanyl-Asparaginyl-Leucine [cytosol]
   Genes: SLC15A1 or SLC15A2

452. Transport of AlaGlyLys, Extracellular (ALAGLYLYSt)
   H+ [extracellular space] + Alanyl-Glycyl-Lysine [extracellular space] ⇌ H+ [cytosol] + Alanyl-Glycyl-Lysine [cytosol]
   Genes: SLC15A1 or SLC15A2

453. Transport of AlaHisAla, Extracellular (ALAHISALAt)
   H+ [extracellular space] + Alanyl-Histidyl-Alanine [extracellular space] ⇌ H+ [cytosol] + Alanyl-Histidyl-Alanine [cytosol]
   Genes: SLC15A1 or SLC15A2

454. Transport of AlaLysThr, Extracellular (ALALYSTHRt)
   H+ [extracellular space] + Alanyl-Lysine-Threonine [extracellular space] ⇌ H+ [cytosol] + Alanyl-Lysine-Threonine [cytosol]
   Genes: SLC15A1 or SLC15A2

455. Transport of ArgAlaAla, Extracellular (ARGALAALAt)
   H+ [extracellular space] + Arginyl-Alanyl-Alanine [extracellular space] ⇌ H+ [cytosol] + Arginyl-Alanyl-Alanine [cytosol]
   Genes: SLC15A1 or SLC15A2

456. Transport of ArgAlaPhe, Extracellular (ARGALAPHEt)
   H+ [extracellular space] + Arginyl-Alanine-Phenylalanine [extracellular space] ⇌ H+ [cytosol] + Arginyl-Alanine-Phenylalanine [cytosol]
   Genes: SLC15A1 or SLC15A2

457. Transport of ArgAlaThr, Extracellular (ARGALATHRt)
   H+ [extracellular space] + Arginyl-Alanyl-Threonine [extracellular space] ⇌ H+ [cytosol] + Arginyl-Alanyl-Threonine [cytosol]
   Genes: SLC15A1 or SLC15A2

458. Transport of ArgArg, Extracellular (ARGARGt)
   H+ [extracellular space] + Arginyl-Arginine [extracellular space] ⇌ H+ [cytosol] + Arginyl-Arginine [cytosol]
   Genes: SLC15A1 or SLC15A2

459. Transport of ArgArgLys, Extracellular (ARGARGLYSt)
   H+ [extracellular space] + Arginyl-Arginyl-Lysine [extracellular space] ⇌ H+ [cytosol] + Arginyl-Arginyl-Lysine [cytosol]
   Genes: SLC15A1 or SLC15A2

460. Transport of ArgArgMet, Extracellular (ARGARGMETt)
   H+ [extracellular space] + Arginyl-Arginyl-Metheonine [extracellular space] ⇌ H+ [cytosol] + Arginyl-Arginyl-Metheonine [cytosol]
   Genes: SLC15A1 or SLC15A2

461. Transport of ArgCysSer, Extracellular (ARGCYSSERt)
   H+ [extracellular space] + Arginyl-Cystinyl-Serine [extracellular space] ⇌ H+ [cytosol] + Arginyl-Cystinyl-Serine [cytosol]
   Genes: SLC15A1 or SLC15A2

462. Transport of ArgGluGlu, Extracellular (ARGGLUGLUt)
   H+ [extracellular space] + Arginyl-Glutamyl-Glutamate [extracellular space] ⇌ H+ [cytosol] + Arginyl-Glutamyl-Glutamate [cytosol]
   Genes: SLC15A1 or SLC15A2

463. Transport of ArgGluPro, Extracellular (ARGGLUPROt)
   H+ [extracellular space] + Arginyl-Glutamyl-Proline [extracellular space] ⇌ H+ [cytosol] + Arginyl-Glutamyl-Proline [cytosol]
   Genes: SLC15A1 or SLC15A2

464. Transport of ArgGlyGly, Extracellular (ARGGLYGLYt)
   H+ [extracellular space] + Arginyl-Glycyl-Glycine [extracellular space] ⇌ H+ [cytosol] + Arginyl-Glycyl-Glycine [cytosol]
   Genes: SLC15A1 or SLC15A2

465. Transport of ArgHisThr, Extracellular (ARGHISTHRt)
   H+ [extracellular space] + Arginyl-Histidyl-Threonine [extracellular space] ⇌ H+ [cytosol] + Arginyl-Histidyl-Threonine [cytosol]
   Genes: SLC15A1 or SLC15A2

466. Transport of ArgLeuPhe, Extracellular (ARGLEUPHEt)
   H+ [extracellular space] + Arginyl-Leucyl-Phenylalanine [extracellular space] ⇌ H+ [cytosol] + Arginyl-Leucyl-Phenylalanine [cytosol]
   Genes: SLC15A1 or SLC15A2

467. Transport of ArgLysAsp, Extracellular (ARGLYSASPt)
   H+ [extracellular space] + Arginyl-Lysyl-Aspartate [extracellular space] ⇌ H+ [cytosol] + Arginyl-Lysyl-Aspartate [cytosol]
   Genes: SLC15A1 or SLC15A2

468. Transport of ArgPheArg, Extracellular (ARGPHEARGt)
   H+ [extracellular space] + Arginyl-Phenylalanine-Arginine [extracellular space] ⇌ H+ [cytosol] + Arginyl-Phenylalanine-Arginine [cytosol]
   Genes: SLC15A1 or SLC15A2

469. Transport of ArgProMet, Extracellular (ARGPROMETt)
   H+ [extracellular space] + Arginyl-Prolyl-Methionine [extracellular space] ⇌ H+ [cytosol] + Arginyl-Prolyl-Methionine [cytosol]
   Genes: SLC15A1 or SLC15A2

470. Transport of ArgProThr, Extracellular (ARGPROTHRt)
   H+ [extracellular space] + Arginyl-Prolyl-Threonine [extracellular space] ⇌ H+ [cytosol] + Arginyl-Prolyl-Threonine [cytosol]
   Genes: SLC15A1 or SLC15A2

471. Transport of ArgSerSer, Extracellular (ARGSERSERt)
   H+ [extracellular space] + Arginyl-Seryl-Serine [extracellular space] ⇌ H+ [cytosol] + Arginyl-Seryl-Serine [cytosol]
   Genes: SLC15A1 or SLC15A2

472. Transport of ArgtyrVal, Extracellular (ARGTYRVALt)
   H+ [extracellular space] + Argtyrval [extracellular space] ⇌ H+ [cytosol] + Argtyrval [cytosol]
   Genes: SLC15A1 or SLC15A2

473. Transport of ArgValCys, Extracellular (ARGVALCYSt)
   H+ [extracellular space] + Arginyl-Valyl-Cysteine [extracellular space] ⇌ H+ [cytosol] + Arginyl-Valyl-Cysteine [cytosol]
   Genes: SLC15A1 or SLC15A2

474. Transport of ArgValTrp, Extracellular (ARGVALTRPt)
   H+ [extracellular space] + Arginyl-Valyl-Tryptophan [extracellular space] ⇌ H+ [cytosol] + Arginyl-Valyl-Tryptophan [cytosol]
   Genes: SLC15A1 or SLC15A2

475. Transport of AsnCysCys, Extracellular (ASNCYSCYSt)
   H+ [extracellular space] + Asparaginyl-Cysteinyl-Cysteine [extracellular space] ⇌ H+ [cytosol] + Asparaginyl-Cysteinyl-Cysteine [cytosol]
   Genes: SLC15A1 or SLC15A2

476. Transport of AsnMetPro, Extracellular (ASNMETPROt)
   H+ [extracellular space] + Asparaginyl-Methionyl-Proline [extracellular space] ⇌ H+ [cytosol] + Asparaginyl-Methionyl-Proline [cytosol]
   Genes: SLC15A1 or SLC15A2

477. Transport of AsnPheAsp, Extracellular (ASNPHEASPt)
   H+ [extracellular space] + Asparaginyl-Phenylalanyl-Aspartate [extracellular space] ⇌ H+ [cytosol] + Asparaginyl-Phenylalanyl-Aspartate [cytosol]
   Genes: SLC15A1 or SLC15A2

478. Transport of AsnPheCys, Extracellular (ASNPHECYSt)
   H+ [extracellular space] + Asparaginyl-Phenylalanyl-Cysteine [extracellular space] ⇌ H+ [cytosol] + Asparaginyl-Phenylalanyl-Cysteine [cytosol]
   Genes: SLC15A1 or SLC15A2

479. Transport of AsntyrGly, Extracellular (ASNTYRGLYt)
   H+ [extracellular space] + Asparaginyl-Tyrosyl-Glycine [extracellular space] ⇌ H+ [cytosol] + Asparaginyl-Tyrosyl-Glycine [cytosol]
   Genes: SLC15A1 or SLC15A2

480. Transport of AsntyrPhe, Extracellular (ASNTYRPHEt)
   H+ [extracellular space] + Asparaginyl-Tyrosyl-Phenylalanine [extracellular space] ⇌ H+ [cytosol] + Asparaginyl-Tyrosyl-Phenylalanine [cytosol]
   Genes: SLC15A1 or SLC15A2

481. Transport of AsntyrThr, Extracellular (ASNTYRTHRt)
   H+ [extracellular space] + Asparaginyl-Tyrosyl-Threonine [extracellular space] ⇌ H+ [cytosol] + Asparaginyl-Tyrosyl-Threonine [cytosol]
   Genes: SLC15A1 or SLC15A2

482. Transport of AspAlaArg, Extracellular (ASPALAARGt)
   H+ [extracellular space] + Asparaginyl-Alanyl-Arginine [extracellular space] ⇌ H+ [cytosol] + Asparaginyl-Alanyl-Arginine [cytosol]
   Genes: SLC15A1 or SLC15A2

483. Transport of AspAsnGlu, Extracellular (ASPASNGLUt)
   H+ [extracellular space] + Aspartyl-Asparaginyl-Glutamate [extracellular space] ⇌ H+ [cytosol] + Aspartyl-Asparaginyl-Glutamate [cytosol]
   Genes: SLC15A1 or SLC15A2

484. Transport of AspGlu, Extracellular (ASPGLUt)
   H+ [extracellular space] + Aspartyl-Glutamate [extracellular space] ⇌ H+ [cytosol] + Aspartyl-Glutamate [cytosol]
   Genes: SLC15A1 or SLC15A2

485. Transport of AspGluPro, Extracellular (ASPGLUPROt)
   H+ [extracellular space] + Aspartyl-Glutamyl-Proline [extracellular space] ⇌ H+ [cytosol] + Aspartyl-Glutamyl-Proline [cytosol]
   Genes: SLC15A1 or SLC15A2

486. Transport of AspGluTrp, Extracellular (ASPGLUTRPt)
   H+ [extracellular space] + Aspartyl-Glutamyl-Tryptophan [extracellular space] ⇌ H+ [cytosol] + Aspartyl-Glutamyl-Tryptophan [cytosol]
   Genes: SLC15A1 or SLC15A2

487. Transport of AspHisCys, Extracellular (ASPHISCYSt)
   H+ [extracellular space] + Aspartyl-Histidyl-Cysteine [extracellular space] ⇌ H+ [cytosol] + Aspartyl-Histidyl-Cysteine [cytosol]
   Genes: SLC15A1 or SLC15A2

488. Transport of AspHisPro, Extracellular (ASPHISPROt)
   H+ [extracellular space] + Aspartyl-Histidyl-Proline [extracellular space] ⇌ H+ [cytosol] + Aspartyl-Histidyl-Proline [cytosol]
   Genes: SLC15A1 or SLC15A2

489. Transport of AspLysGlu, Extracellular (ASPLYSGLUt)
   H+ [extracellular space] + Aspartyl-Lysyl-Glutamate [extracellular space] ⇌ H+ [cytosol] + Aspartyl-Lysyl-Glutamate [cytosol]
   Genes: SLC15A1 or SLC15A2

490. Transport of AspLysHis, Extracellular (ASPLYSHISt)
   H+ [extracellular space] + Aspartyl-Lysyl-Histidine [extracellular space] ⇌ H+ [cytosol] + Aspartyl-Lysyl-Histidine [cytosol]
   Genes: SLC15A1 or SLC15A2

491. Transport of AspMetAsp, Extracellular (ASPMETASPt)
   H+ [extracellular space] + Aspartyl-Methionyl-Aspartate [extracellular space] ⇌ H+ [cytosol] + Aspartyl-Methionyl-Aspartate [cytosol]
   Genes: SLC15A1 or SLC15A2

492. Transport of AspProLys, Extracellular (ASPPROLYSt)
   H+ [extracellular space] + Aspartyl-Prolyl-Lysine [extracellular space] ⇌ H+ [cytosol] + Aspartyl-Prolyl-Lysine [cytosol]
   Genes: SLC15A1 or SLC15A2

493. Transport of AspValAsn, Extracellular (ASPVALASNt)
   H+ [extracellular space] + Aspartyl-Valyl-Asparagine [extracellular space] ⇌ H+ [cytosol] + Aspartyl-Valyl-Asparagine [cytosol]
   Genes: SLC15A1 or SLC15A2

494. Transport of CysAsnMet, Extracellular (CYSASNMETt)
   H+ [extracellular space] + Cystyl-Asparaginyl-Methionine [extracellular space] ⇌ H+ [cytosol] + Cystyl-Asparaginyl-Methionine [cytosol]
   Genes: SLC15A1 or SLC15A2

495. Transport of CysAspPhe, Extracellular (CYSASPPHEt)
   H+ [extracellular space] + Cystyl-Aspartyl-Phenylalanine [extracellular space] ⇌ H+ [cytosol] + Cystyl-Aspartyl-Phenylalanine [cytosol]
   Genes: SLC15A1 or SLC15A2

496. Transport of CysCys, Extracellular (CYSCYSt)
   H+ [extracellular space] + Cystyl-Cysteine [extracellular space] ⇌ H+ [cytosol] + Cystyl-Cysteine [cytosol]
   Genes: SLC15A1 or SLC15A2

497. Transport of CysGlnMet, Extracellular (CYSGLNMETt)
   H+ [extracellular space] + Cystyl-Glutaminyl-Methionine [extracellular space] ⇌ H+ [cytosol] + Cystyl-Glutaminyl-Methionine [cytosol]
   Genes: SLC15A1 or SLC15A2

498. Transport of CysGluHis, Extracellular (CYSGLUHISt)
   H+ [extracellular space] + Cystyl-Glutamyl-Histidine [extracellular space] ⇌ H+ [cytosol] + Cystyl-Glutamyl-Histidine [cytosol]
   Genes: SLC15A1 or SLC15A2

499. Transport of CysGluTrp, Extracellular (CYSGLUTRPt)
   H+ [extracellular space] + Cystyl-Glutamyl-Tryptophan [extracellular space] ⇌ H+ [cytosol] + Cystyl-Glutamyl-Tryptophan [cytosol]
   Genes: SLC15A1 or SLC15A2

500. Transport of CysLeuThr, Extracellular (CYSLEUTHRt)
   H+ [extracellular space] + Cystyl-Leucyl-Threonine [extracellular space] ⇌ H+ [cytosol] + Cystyl-Leucyl-Threonine [cytosol]
   Genes: SLC15A1 or SLC15A2

501. Transport of CysSerMet, Extracellular (CYSSERMETt)
   H+ [extracellular space] + Cystyl-Seryl-Methionine [extracellular space] ⇌ H+ [cytosol] + Cystyl-Seryl-Methionine [cytosol]
   Genes: SLC15A1 or SLC15A2

502. Transport of CystyrAsn, Extracellular (CYSTYRASNt)
   H+ [extracellular space] + Cystyl-Tyrosyl-Asparagine [extracellular space] ⇌ H+ [cytosol] + Cystyl-Tyrosyl-Asparagine [cytosol]
   Genes: SLC15A1 or SLC15A2

503. Transport of GlnAsnGln, Extracellular (GLNASNGLNt)
   H+ [extracellular space] + Glutaminyl-Asparaginyl-Glutamine [extracellular space] ⇌ H+ [cytosol] + Glutaminyl-Asparaginyl-Glutamine [cytosol]
   Genes: SLC15A1 or SLC15A2

504. Transport of GlnHisHis, Extracellular (GLNHISHISt)
   H+ [extracellular space] + Glutaminyl-Histidyl-Histidine [extracellular space] ⇌ H+ [cytosol] + Glutaminyl-Histidyl-Histidine [cytosol]
   Genes: SLC15A1 or SLC15A2

505. Transport of GlnHisLys, Extracellular (GLNHISLYSt)
   H+ [extracellular space] + Glutaminyl-Histidyl-Lysine [extracellular space] ⇌ H+ [cytosol] + Glutaminyl-Histidyl-Lysine [cytosol]
   Genes: SLC15A1 or SLC15A2

506. Transport of GlnLysLys, Extracellular (GLNLYSLYSt)
   H+ [extracellular space] + Glutaminyl-Lysyl-Lysine [extracellular space] ⇌ H+ [cytosol] + Glutaminyl-Lysyl-Lysine [cytosol]
   Genes: SLC15A1 or SLC15A2

507. Transport of GlnLysTrp, Extracellular (GLNLYSTRPt)
   H+ [extracellular space] + Glutaminyl-Lysyl-Tryptophan [extracellular space] ⇌ H+ [cytosol] + Glutaminyl-Lysyl-Tryptophan [cytosol]
   Genes: SLC15A1 or SLC15A2

508. Transport of GlnProGlu, Extracellular (GLNPROGLUt)
   H+ [extracellular space] + Glutaminyl-Prolyl-Glutamate [extracellular space] ⇌ H+ [cytosol] + Glutaminyl-Prolyl-Glutamate [cytosol]
   Genes: SLC15A1 or SLC15A2